KBase model GCF_000007985.2: Alanine, aspartate and glutamate metabolism
Organism: Geobacter sulfurreducens PCA
14 reactions and 14 genes.
The model file names no subsystems; reactions are grouped by the subsystem or pathway that their identifiers have in BiGG, VMH, KEGG or MetaCyc, so a group may be only a fragment of its pathway.

reaction | equation | compartment | EC | gene rule | PMID
rxn00262_c0: L-Aspartic acid:oxygen oxidoreductase (deaminating) | H2O + O2 + L-Aspartate → NH3 + H2O2 + Oxaloacetate | cytosol | 1.4.3.16, 1.4.3.2 | GSU1827 | -
rxn00260_c0: L-Aspartate:2-oxoglutarate aminotransferase | 2-Oxoglutarate + L-Aspartate ⇌ L-Glutamate + Oxaloacetate | cytosol | 2.6.1.1 | GSU1061 and GSU1242 | -
rxn00555_c0: L-glutamine:D-fructose-6-phosphate isomerase (deaminating) | L-Glutamine + D-fructose-6-phosphate ⇌ L-Glutamate + D-Glucosamine phosphate | cytosol | 2.6.1.16 | GSU0270 | -
rxn00503_c0: (S)-1-pyrroline-5-carboxylate:NAD+ oxidoreductase | 2 H2O + NAD + 1-Pyrroline-5-carboxylate ⇌ NADH + L-Glutamate + H+ | cytosol | 1.5.1.12 | GSU3395 | -
rxn00187_c0: L-Glutamate:ammonia ligase (ADP-forming) | ATP + NH3 + L-Glutamate → ADP + Phosphate + L-Glutamine + H+ | cytosol | 6.3.1.2 | GSU1835 | -
rxn00189_c0: L-Glutamine amidohydrolase | H2O + L-Glutamine → NH3 + L-Glutamate | cytosol | 3.5.1.2, 3.5.1.38, 6.3.5.4 | GSU0651 | -
rxn00184_c0: L-Glutamate:NADP+ oxidoreductase (deaminating) | H2O + NADP + L-Glutamate ⇌ NADPH + NH3 + 2-Oxoglutarate + H+ | cytosol | 1.4.1.3, 1.4.1.4 | GSU1305 | -
rxn00085_c0: L-Glutamate:NADP+ oxidoreductase (transaminating) | NADP + 2 L-Glutamate ⇌ NADPH + 2-Oxoglutarate + L-Glutamine + H+ | cytosol | 1.4.1.13 | GSU3450 and GSU1239 | -
rxn00194_c0: L-glutamate 1-carboxy-lyase (4-aminobutanoate-forming) | L-Glutamate + H+ → CO2 + GABA | cytosol | 4.1.1.15 | GSU1707 | -
rxn00278_c0: L-Alanine:NAD+ oxidoreductase (deaminating) | H2O + NAD + L-Alanine ⇌ NADH + NH3 + Pyruvate + H+ | cytosol | 1.4.1.1 | GSU2292 | -
rxn01434_c0: L-Citrulline:L-aspartate ligase (AMP-forming) | ATP + L-Aspartate + Citrulline ⇌ PPi + AMP + 2 H+ + L-Argininosuccinate | cytosol | 6.3.4.5 | GSU0153 | -
rxn00802_c0: 2-(Nomega-L-arginino)succinate arginine-lyase (fumarate-forming) | L-Argininosuccinate ⇌ L-Arginine + Fumarate | cytosol | 4.3.2.1 | GSU0156 | -
rxn00340_c0: L-Aspartate:ammonia ligase (AMP-forming) | ATP + NH3 + L-Aspartate → PPi + AMP + 2 H+ + L-Asparagine | cytosol | 6.3.1.1, 6.3.5.4 | - | -
rxn00272_c0: L-Alanine:glyoxylate aminotransferase | L-Alanine + Glyoxalate → Pyruvate + Glycine | cytosol | 2.6.1.44 | - | -